Organism: Homo sapiens
Category: Metabolic

Description:
A triglyceride (TG, triacylglycerol, TAG, or triacylglyceride) is an ester derived from glycerol and three fatty acids. Triglycerides are the main constituents of body fat in humans and other animals, as well as vegetable fat. They are also present in the blood to enable the bidirectional transference of adipose fat and blood glucose from the liver, and are a major component of human skin oils. (Wikipedia) De novo biosynthesis of triglycerides is also known as the phosphatidic acid pathway, and it is mainly associated with the liver and adipose tissue. All membrane-localized enzymes are coloured dark green in the image. First, dihydroxyacetone phosphate (or glycerone phosphate) from glycolysis is used by the cytosolic enzyme glycerol-3-phosphate dehydrogenase [NAD(+)] to synthesize sn-glycerol 3-phosphate. Second, the mitochondrial outer membrane enzyme glycerol-3-phosphate acyltransferase esterifies an acyl-group to the sn-1 position of sn-glycerol 3-phosphate to form 1-acyl-sn-glycerol 3-phosphate (lysophosphatidic acid or LPA). The next three steps are localized to the endoplasmic reticulum membrane. The enzyme 1-acyl-sn-glycerol-3-phosphate acyltransferase converts LPA into phosphatidic acid (1,2-diacyl-sn-glycerol 3-phosphate) by esterifying an acyl-group to the sn-2 position of the glycerol backbone. Next, magnesium-dependent phosphatidate phosphatase catalyzes the conversion of phosphatidic acid into diacylglycerol. Last, the enzyme diacylglycerol O-acyltransferase synthesizes triacylglycerol from diacylglycerol and a fatty acyl-CoA.

Proteins:
Glycerol-3-phosphate acyltransferase 1, mitochondrial (GPAM, Q9HCL2); Glycerol-3-phosphate dehydrogenase [NAD(+)], cytoplasmic (GPD1, P21695); 1-acyl-sn-glycerol-3-phosphate acyltransferase alpha (AGPAT1, Q99943); Diacylglycerol O-acyltransferase 1 (DGAT1, O75907); Phosphatidate phosphatase LPIN1 (LPIN1, Q14693)

Metabolites:
Coenzyme A; DG(24:1(15Z)/18:2(9Z,12Z)/0:0); Dihydroxyacetone phosphate; Glycerol 3-phosphate; Hydrogen Ion; LPA(24:1(15Z)/0:0); Linoleoyl-CoA; NAD; NADH; Nervonoyl-CoA; Osbondoyl-CoA; PA(24:1(15Z)/18:2(9Z,12Z)); Phosphate; TG(24:1(15Z)/18:2(9Z,12Z)/22:5(4Z,7Z,10Z,13Z,16Z)); Water

Steps:
1. NADH + Dihydroxyacetone phosphate + Hydrogen Ion => NAD + Glycerol 3-phosphate; enzyme: Glycerol-3-phosphate dehydrogenase [NAD(+)], cytoplasmic (GPD1)
2. Nervonoyl-CoA + Glycerol 3-phosphate => Coenzyme A + LPA(24:1(15Z)/0:0); enzyme: Glycerol-3-phosphate acyltransferase 1, mitochondrial (GPAM)
3. Linoleoyl-CoA + LPA(24:1(15Z)/0:0) => Coenzyme A + PA(24:1(15Z)/18:2(9Z,12Z)); enzyme: 1-acyl-sn-glycerol-3-phosphate acyltransferase alpha (AGPAT1)
4. Water + PA(24:1(15Z)/18:2(9Z,12Z)) => DG(24:1(15Z)/18:2(9Z,12Z)/0:0) + Phosphate; enzyme: Phosphatidate phosphatase LPIN1 (LPIN1)
5. Osbondoyl-CoA + DG(24:1(15Z)/18:2(9Z,12Z)/0:0) => Coenzyme A + TG(24:1(15Z)/18:2(9Z,12Z)/22:5(4Z,7Z,10Z,13Z,16Z)); enzyme: Diacylglycerol O-acyltransferase 1 (DGAT1)

Linked pathways:
Glycolysis via Dihydroxyacetone phosphate

References:
PMID 18238778, PMID 21873652, PMID 16214399, PMID 8944226, PMID 24549054, PMID 7772607, PMID 14702039, PMID 17974005

Pathway: De Novo Triacylglycerol Biosynthesis TG(24:1(15Z)/18:2(9Z,12Z)/22:5(4Z,7Z,10Z,13Z,16Z)) (SMP0023978, PW024853)